Path2Models BMID000000141626: Lipoic acid metabolism
Organism: Halopiger xanaduensis (strain DSM 18323 / JCM 14033 / SH-6)
4 reactions and 2 genes.
The model assigns no subsystems; reactions are grouped by the KEGG pathway of their KEGG reaction, so a group may be only a fragment of its pathway. Arrows are two-way because the pipeline did not curate directions.

1. octanoyl-[acp]:sulfur sulfurtransferase, EC 2.8.1.8
   2 5'-deoxyadenosine + 2 L-methionine zwitterion + Lipoyl-[acp] <=> 2 S-adenosyl-L-methionine + 2 a sulfur acceptor + octanoyl-[acyl-carrier protein]  (intracellular)
   Genes: lipA

2. protein N6-(octanoyl)lysine:sulfur sulfurtransferase, EC 2.8.1.8
   2 5'-deoxyadenosine + 2 L-methionine zwitterion + a [lipoyl-carrier protein] N6-lipoyl-L-lysine <=> 2 S-adenosyl-L-methionine + Protein N6-(octanoyl)lysine + 2 a sulfur acceptor  (intracellular)
   Genes: lipA

3. R07771, EC 2.7.7.63
   AMP + a [lipoyl-carrier protein] N6-lipoyl-L-lysine <=> lipoyl-AMP(1-) + apoprotein  (intracellular)
   Genes: HALXA_RS07760

4. ATP:lipoate adenylyltransferase, EC 2.7.7.63
   H(+) + lipoate + ATP <=> diphosphate(3-) + lipoyl-AMP(1-)  (intracellular)
   Genes: HALXA_RS07760